L-isoleucine degradation I in an organism or community that the file does not name
Subsystem of CA (cumbof/muODE), a genome-scale metabolic model of an organism or community that the file does not name. It holds 3 reactions and 1 gene.

1. L-Leucine:2-oxoglutarate aminotransferase (rxn00806_c0), EC 2.6.1.42
   2-Oxoglutarate + L-Leucine ⇌ L-Glutamate + 4MOP  (cytosol)
   Genes: AAVN02000007_1_38

2. L-Valine:2-oxoglutarate aminotransferase (rxn00903_c0), EC 2.6.1.42
   2-Oxoglutarate + L-Valine ⇌ L-Glutamate + 3-Methyl-2-oxobutanoate  (cytosol)
   Genes: AAVN02000007_1_38

3. L-Isoleucine:2-oxoglutarate aminotransferase (rxn01575_c0), EC 2.6.1.42
   2-Oxoglutarate + L-Isoleucine ⇌ L-Glutamate + 3MOP  (cytosol)
   Genes: AAVN02000007_1_38